One subsystem of SRR9205702.asm1 (Gibbons-Lab/2021_microbiome_course_data), a genome-scale metabolic model of an organism or community that the file does not name: 3 reactions and 2 genes.
The model file names no subsystems; reactions are grouped by the subsystem or pathway that their identifiers have in BiGG, VMH, KEGG or MetaCyc, so a group may be only a fragment of its pathway.

1. Alpha-N-arabinofuranosidase
   Alpha-L-Arabinan (3 subunits) + 2 H2O => 3 L-Arabinose  (extracellular space)
   Genes: k141_39_21

2. D-arabinitol transport in via proton symporter
   D-Arabitol [extracellular space] + H+ [extracellular space] => D-Arabitol [cytosol] + H+ [cytosol]
   Genes: k141_34_204

3. D-arabitol dehydrogenase, EC 1.1.1.11
   D-Arabitol + Nicotinamide adenine dinucleotide <=> H+ + Nicotinamide adenine dinucleotide - reduced + D-Xylulose  (cytosol)

Genes: k141_39_21, k141_34_204

Subsystem: Pentose and glucuronate interconversions